AGORA2 Escherichia coli KTE48: Purine catabolism
Organism: Escherichia coli KTE48
17 reactions and 23 genes.

1. 5aizc decarboxylase, EC 4.1.1.21
   5-amino-1-(5-phospho-D-ribosyl)imidazole-4-carboxylate + H+ => 5-amino-1-(5-phospho-D-ribosyl)imidazole + CO2  (cytosol)
   Genes: (A1S5_RS16585 and A1S5_RS16580) or A1S5_RS16585 or A1S5_RS16580
   MetaNetX MNXR81638

2. 5-Hydroxyisourate amidohydrolase
   5-Hydroxyisourate + H2O <=> 5-Hydroxy-2-oxo-4-ureido-2,5-dihydro-1H-imidazole-5-carboxylate + H+  (cytosol)
   Genes: A1S5_RS13555 or WP_000126556.1

3. Adenosine Deaminase, EC 3.5.4.4
   Adenosine + H2O + H+ => Inosine + Ammonium  (cytosol)
   Genes: WP_000567490.1 or A1S5_RS10930
   Rhea 24411; KEGG R01560; MetaNetX MNXR95432

4. Purine-Nucleoside Phosphorylase (Inosine), EC 2.4.2.1, 2.4.2.15
   Inosine + phosphate <=> Hypoxanthine + alpha-D-Ribose 1-phosphate  (cytosol)
   Genes: A1S5_RS19240 or WP_000224877.1
   Rhea 27649; KEGG R01863; MetaNetX MNXR103347

5. Purine-Nucleoside Phosphorylase (Deoxyinosine), EC 2.4.2.1, 2.4.2.4
   Deoxyinosine + phosphate <=> 2-Deoxy-D-ribose 1-phosphate + Hypoxanthine  (cytosol)
   Genes: A1S5_RS19240 or WP_000224877.1
   Rhea 27753; KEGG R02748; MetaNetX MNXR103348

6. Purine-Nucleoside Phosphorylase (Deoxyadenosine), EC 2.4.2.1
   2-deoxyadenosine + phosphate <=> 2-Deoxy-D-ribose 1-phosphate + Adenine  (cytosol)
   Genes: A1S5_RS19240 or WP_000224877.1
   Rhea 27745; KEGG R02557; MetaNetX MNXR103344

7. Purine-Nucleoside Phosphorylase (Deoxyguanosine), EC 2.4.2.1, 2.4.2.4
   Deoxyguanosine + phosphate <=> 2-Deoxy-D-ribose 1-phosphate + Guanine  (cytosol)
   Genes: A1S5_RS19240 or WP_000224877.1
   Rhea 27741; KEGG R01969; MetaNetX MNXR103346

8. Guanine Deaminase, EC 3.5.4.3
   Guanine + H2O + H+ => Ammonium + Xanthine  (cytosol)
   Genes: (WP_001295158.1 or A1S5_RS04675) or (A1S5_RS10930 or WP_000567490.1)
   Rhea 14668; KEGG R01676; MetaNetX MNXR100464

9. Xanthine phosphoribosyltransferase, reversible, EC 2.4.2.22, 2.4.2.8
   Diphosphate + Xanthosine 5-phosphate <=> 5-Phospho-alpha-D-ribose 1-diphosphate + Xanthine  (cytosol)
   Genes: A1S5_RS18560 or A1S5_RS17890 or WP_001291990.1
   MetaNetX MNXR70076

10. Xanthine:NAD+ Oxidoreductase, EC 1.17.1.4
   H2O + NAD+ + Xanthine => H+ + NADH + Urate  (cytosol)
   Genes: A1S5_RS17715 or (A1S5_RS04750 and A1S5_RS04755 and A1S5_RS04760)
   MetaNetX MNXR5348

11. Purine-Nucleoside Phosphorylase (Guanosine), EC 2.4.2.1, 2.4.2.15
   Guanosine + phosphate <=> Guanine + alpha-D-Ribose 1-phosphate  (cytosol)
   Genes: A1S5_RS19240 or WP_000224877.1
   Rhea 13236; KEGG R02147; MetaNetX MNXR103345

12. Purine nucleoside:orthophosphate ribosyltransferase
   Nebularine + phosphate <=> Purine + alpha-D-Ribose 1-phosphate  (cytosol)
   Genes: WP_000224877.1

13. adenosine hydrolase, EC 3.2.2.8
   Adenosine + H2O => Adenine + D-ribose  (cytosol)
   Genes: A1S5_RS07995 or A1S5_RS19020
   MetaNetX MNXR68287

14. allantoinase, EC 3.5.2.5
   Allantoin + H2O => allantoate + H+  (cytosol)
   Genes: A1S5_RS16635
   MetaNetX MNXR81659

15. 5-Nucleotidase (IMP), EC 3.1.3.5, 3.1.3.99
   H2O + IMP => Inosine + phosphate  (cytosol)
   Genes: A1S5_RS16785
   Rhea 27721; KEGG R01126; MetaNetX MNXR102030

16. ureidoglycolate dehydrogenase, EC 1.1.1.154
   NAD+ + (-)-Ureidoglycolate => H+ + NADH + Oxalureate  (cytosol)
   Genes: (A1S5_RS16610 or WP_000703879.1) or (A1S5_RS16610 or WP_000703879.1)
   MetaNetX MNXR5296

17. (S)-urdglyc[c]:nad[c]P+ oxidoreductase, EC 1.1.1.154
   NADP+ + (-)-Ureidoglycolate <=> H+ + NADPH + Oxalureate  (cytosol)
   Genes: (WP_000703879.1 or A1S5_RS16610) or (WP_000703879.1 or A1S5_RS16610)
   MetaNetX MNXR6856

Genes: A1S5_RS16585, A1S5_RS16580, A1S5_RS13555, WP_000126556.1, WP_000567490.1, A1S5_RS10930, A1S5_RS07995, A1S5_RS19020, A1S5_RS16635, WP_001295158.1, A1S5_RS04675, A1S5_RS16785, WP_000224877.1, A1S5_RS19240, A1S5_RS16610, WP_000703879.1, A1S5_RS18560, A1S5_RS17890, WP_001291990.1, A1S5_RS17715, A1S5_RS04750, A1S5_RS04755, A1S5_RS04760